One subsystem of 161_or_mb1_mdr_rdr_dp_mb2_lib_bz_fix (JorgeAEP/JorgeEspejel_MasterThesis), a genome-scale metabolic model of an organism or community that the file does not name: 143 reactions and 13 genes.
The model file names no subsystems; reactions are grouped by the subsystem or pathway that their identifiers have in BiGG, VMH, KEGG or MetaCyc, so a group may be only a fragment of its pathway.

- FAD + Octadecenoyl-CoA (n-C18:1CoA) <=> FADH2 + Trans cis octadeca 2 9 dienoyl CoA in the cytosol. Acyl CoA dehydrogenase  acyl CoA dehydrogenase  oleicyl CoA   C181d9, encoded by JKJGDJ_03066.
- S 3 hydroxy 9Z octadecenyl CoA <=> H2O + Trans cis octadeca 2 9 dienoyl CoA in the cytosol. 3 hydroxyacyl CoA dehydratase  3 hydroxy  9Z  octadecenyl CoA, encoded by JKJGDJ_02336.
- 3 hydroxy 11Z octadecenyl CoA <=> H2O + Trans cis octadeca 2 11 dienoyl CoA in the cytosol. 3 hydroxyacyl CoA dehydratase  3 hydroxy  11Z  octadecenyl CoA, encoded by JKJGDJ_02336.
- FAD + Vaccenyl coenzyme A <=> FADH2 + Trans cis octadeca 2 11 dienoyl CoA in the cytosol. Acyl CoA dehydrogenase  vaccenyl CoA, encoded by JKJGDJ_03066.
- S 3 hydroxy 9Z hexadecenyl CoA <=> H2O + (E)-hexadec-2-enoyl-CoA in the cytosol. 3 hydroxyacyl CoA dehydratase  3 hydroxy  9Z  hexadecenyl CoA, encoded by JKJGDJ_02336.
- FAD + Hexadecenoyl-CoA (n-C16:1CoA) <=> FADH2 + (E)-hexadec-2-enoyl-CoA in the cytosol. Acyl CoA dehydrogenase  cis hexadec 9 enoyl CoA, encoded by JKJGDJ_03066.
- S 3 hydroxy 7Z tetradecenyl CoA <=> H2O + Trans cis tetradeca 2 7 dienoyl CoA in the cytosol. 3 hydroxyacyl CoA dehydratase  3 hydroxy  7Z  tetradecenyl CoA, encoded by JKJGDJ_02336.
- FAD + Tetradecenoyl-CoA (n-C14:1CoA) <=> FADH2 + Trans cis tetradeca 2 7 dienoyl CoA in the cytosol. Acyl CoA dehydrogenase  cis tetradec 7 enoyl CoA, encoded by JKJGDJ_03066.
- S 3 hydroxy 5Z dodedecenyl CoA <=> Trans cis dodedeca 2 5 dienoyl CoA + H2O in the cytosol. 3 hydroxyacyl CoA dehydratase  3 hydroxy  5Z  dodedecenyl CoA, encoded by JKJGDJ_02336.
- FAD + Cis dodedec 5 enoyl CoA <=> FADH2 + Trans cis dodedeca 2 5 dienoyl CoA in the cytosol. Acyl CoA dehydrogenase  cis dodedec 5 enoyl CoA  C121d5, encoded by JKJGDJ_03066.
- S 3 hydroxy 7Z hexadecenyl CoA <=> H2O + Trans cis hexadeca 2 7 dienoyl CoA in the cytosol. 3 hydroxyacyl CoA dehydratase  3 hydroxy  7Z  hexadecenyl CoA, encoded by JKJGDJ_02336.
- FAD + Cis hexadec 7 enoyl CoA <=> FADH2 + Trans cis hexadeca 2 7 dienoyl CoA in the cytosol. Acyl CoA dehydrogenase  cis hexadec 7 enoyl CoA, encoded by JKJGDJ_03066.
- 3-hydroxy-(5Z)-dodecenoyl-CoA <=> H2O + Trans cis tetradeca 2 5 dienoyl CoA in the cytosol. 3 hydroxyacyl CoA dehydratase  3 hydroxy  5Z  tetradecenyl CoA, encoded by JKJGDJ_02336.
- FAD + Cis tetradec 5 enoyl CoATetradecenoyl CoA n C141d5CoA <=> FADH2 + Trans cis tetradeca 2 5 dienoyl CoA in the cytosol. Acyl CoA dehydrogenase  cis tetradec 5 enoyl CoA, encoded by JKJGDJ_03066.
- S 3 hydroxy 6Z octadecenyl CoA <=> H2O + Trans cis octadeca 2 6 dienoyl CoA in the cytosol. 3 hydroxyacyl CoA dehydratase  3 hydroxy  6Z  octadecenyl CoA, encoded by JKJGDJ_02336.
- FAD + Petroselenic coenzyme A <=> FADH2 + Trans cis octadeca 2 6 dienoyl CoA in the cytosol. Acyl CoA dehydrogenase  petroselenyl CoA, encoded by JKJGDJ_03066.
- S 3 hydroxy 4Z hexadecenyl CoA <=> H2O + Trans cis hexadeca 2 4 dienoyl CoA in the cytosol. 3 hydroxyacyl CoA dehydratase  3 hydroxy  4Z  hexadecenyl CoA, encoded by JKJGDJ_02336.
- FAD + Cis hexadec 4 enoyl CoA <=> FADH2 + Trans cis hexadeca 2 4 dienoyl CoA in the cytosol. Acyl CoA dehydrogenase  cis hexadec 4 enoyl CoA, encoded by JKJGDJ_03066.
- S 3 hydroxy 9Z 12Z octadecedienyl CoA <=> H2O + Trans cis cis octadeca 2 9 12 trienoyl CoA in the cytosol. 3 hydroxyacyl CoA dehydratase  3 hydroxy  9Z 12Z  octadec dienyl CoA, encoded by JKJGDJ_02336.
- FAD + Linoleic coenzyme A <=> FADH2 + Trans cis cis octadeca 2 9 12 trienoyl CoA in the cytosol. Acyl CoA dehydrogenase  linoleic coenzyme A, encoded by JKJGDJ_03066.
- 3-hydroxy-(7Z,10Z)-hexadecadienoyl-CoA <=> H2O + Trans cis cis hexadeca 2 7 10 trienoyl CoA in the cytosol. 3 hydroxyacyl CoA dehydratase  3 hydroxy  7Z 10Z  hexadec dienyl CoA, encoded by JKJGDJ_02336.
- FAD + Cis cis hexadec 7 10 dienoyl CoA <=> FADH2 + Trans cis cis hexadeca 2 7 10 trienoyl CoA in the cytosol. Acyl CoA dehydrogenase  cis cis hexadec 7 10 dienoyl CoA, encoded by JKJGDJ_03066.
- S 3 hydroxy 5Z 8Z tetradecedienyl CoA <=> H2O + Trans cis cis tetradec 2 5 8 trienoyl CoA in the cytosol. 3 hydroxyacyl CoA dehydratase  3 hydroxy  5Z 8Z  tetradec dienyl CoA, encoded by JKJGDJ_02336.
- FAD + Cis cis tetradec 5 8 dienoyl CoA <=> FADH2 + Trans cis cis tetradec 2 5 8 trienoyl CoA in the cytosol. Acyl CoA dehydrogenase  cis cis tetradec 5 8 dienoyl CoA, encoded by JKJGDJ_03066.
- S 3 hydroxy 6Z dodedecenyl CoA <=> Trans cis dodedec 2 6 dienoyl CoA + H2O in the cytosol. 3 hydroxyacyl CoA dehydratase  3 hydroxy  6Z  dodedecenyl CoA, encoded by JKJGDJ_02336.
- 3 Hydroxy 4Z decenoyl CoA <=> 2 trans 4 cis decadienoyl CoA + H2O in the cytosol. 3 hydroxyacyl CoA dehydratase  3 hydroxy  4Z  decenyl CoA, encoded by JKJGDJ_02336.
- 2 trans 4 cis decadienoyl CoA + H+ + NADPH => Trans-Dec-2-enoyl-CoA + NADP+ in the cytosol. 2 4 dienoyl CoA reductase, encoded by JKJGDJ_03196.
- FAD + 4 cis decenoyl CoA <=> FADH2 + 2 trans 4 cis decadienoyl CoA in the cytosol. Acyl CoA dehydrogenase  4 cis decenoyl CoA, encoded by JKJGDJ_03066.
- ATP + CoA + Tetradecenoate (n-C14:1) => AMP + Diphosphate + Tetradecenoyl-CoA (n-C14:1CoA) in the cytosol. Fatty acid  CoA ligase  tetradecenoate (EC 6.2.1.3), encoded by JKJGDJ_00393 or JKJGDJ_03474. MetaNetX MNXR99148.
- ATP [cytosol] + CoA [cytosol] + H+ [periplasm] + Vaccenic acid [periplasm] => AMP [cytosol] + H+ [cytosol] + Diphosphate [cytosol] + Vaccenyl coenzyme A [cytosol]. Fatty acid CoA ligase  octadecenoate transport via vectoral Co A coupling, encoded by JKJGDJ_00393 or JKJGDJ_01960 or JKJGDJ_03474.
- H2O + Vaccenyl coenzyme A => CoA + H+ + Vaccenic acid in the cytosol. Palmitoyl Coenzyme A Hydrolase, no gene assigned.
- ATP [cytosol] + CoA [cytosol] + H+ [periplasm] + Petroselaidic acid [periplasm] => AMP [cytosol] + H+ [cytosol] + Diphosphate [cytosol] + Petroselenic coenzyme A [cytosol]. Fatty acid CoA ligase  petroselenic acid transport via vectoral Co A coupling, encoded by JKJGDJ_00393 or JKJGDJ_01960 or JKJGDJ_03474.
- ATP [cytosol] + CoA [cytosol] + H+ [periplasm] + Linoleic acid (all cis C18:2) n-6 [periplasm] => AMP [cytosol] + H+ [cytosol] + Linoleic coenzyme A [cytosol] + Diphosphate [cytosol]. Fatty acid CoA ligase  linoleic acid transport via vectoral Co A coupling, encoded by JKJGDJ_00393 or JKJGDJ_01960 or JKJGDJ_03474.
- H2O + Linoleic coenzyme A => CoA + H+ + Linoleic acid (all cis C18:2) n-6 in the cytosol. Linoleoyl-CoA hydrolase (18:2(9Z,12Z)) (EC 3.1.2.2), no gene assigned. Rhea 40143, 40144; KEGG R08177; MetaNetX MNXR99136.
- ATP + CoA + Pentanoate => AMP + Diphosphate + Pentanoyl-CoA in the cytosol. Fatty acid  CoA ligase  pentanoate, encoded by JKJGDJ_00393 or JKJGDJ_03474.
- ATP + CoA + Hexanoate (n-C6:0) => AMP + Hexanoyl-CoA (n-C6:0CoA) + Diphosphate in the cytosol. Fatty acid  CoA ligase  hexanoate, encoded by JKJGDJ_00393 or JKJGDJ_03474.
- ATP [cytosol] + CoA [cytosol] + H+ [periplasm] + Heptanoate [periplasm] => AMP [cytosol] + H+ [cytosol] + Heptanoyl-COA [cytosol] + Diphosphate [cytosol]. Fatty acid  CoA ligase  heptanoate transport via vectoral Co A coupling, encoded by JKJGDJ_00393 or JKJGDJ_01960 or JKJGDJ_03474.
- FAD + Heptanoyl-COA <=> FADH2 + Hep 2 enoyl CoA in the cytosol. Acyl CoA dehydrogenase  heptanoyl CoA, encoded by JKJGDJ_03066.
- H2O + Hep 2 enoyl CoA <=> 3 Hydroxyheptanoyl CoA in the cytosol. 3 hydroxyacyl CoA dehydratase  3 hydroxyheptanoyl CoA, encoded by JKJGDJ_02336.
- 3 Hydroxyheptanoyl CoA + NAD+ => 3 oxoheptanoyl CoA + H+ + NADH in the cytosol. 3 hydroxyacyl CoA dehydrogenase   3 oxoheptaryl CoA, encoded by JKJGDJ_01649.
- 3 oxoheptanoyl CoA + CoA => Acetyl-CoA + Pentanoyl-CoA in the cytosol. Acetyl CoA C acyltransferase  3 oxoheptaryl CoA, encoded by JKJGDJ_04062.
- Acetyl-CoA + 8 H+ + 3 Malonyl CoA + 6 NADPH => 3 CO2 + 4 CoA + 2 H2O + 6 NADP+ + Octanoate (n-C8:0) in the cytosol. Fatty acid synthase  n C80   lumped reaction (EC 2.3.1.85), encoded by JKJGDJ_04329. MetaNetX MNXR99416.
- 3 H+ + Malonyl CoA + 2 NADPH + Octanoate (n-C8:0) => CO2 + CoA + Decanoate (n-C10:0) + H2O + 2 NADP+ in the cytosol. Fatty acid synthase  n C100 (EC 2.3.1.85), encoded by JKJGDJ_04329. MetaNetX MNXR99382.
- Decanoate (n-C10:0) + 3 H+ + Malonyl CoA + 2 NADPH => CO2 + CoA + Dodecanoate (n-C12:0) + H2O + 2 NADP+ in the cytosol. Fatty acid synthase  n C120 (EC 2.3.1.85), encoded by JKJGDJ_04329. MetaNetX MNXR99386.
- Dodecanoate (n-C12:0) + 3 H+ + Malonyl CoA + 2 NADPH => CO2 + CoA + H2O + 2 NADP+ + Tetradecanoate (n-C14:0) in the cytosol. Fatty acid synthase  n C140 (EC 2.3.1.85), encoded by JKJGDJ_04329. MetaNetX MNXR99390.
- 3 H+ + Malonyl CoA + 2 NADPH + Tetradecanoate (n-C14:0) => CO2 + CoA + H2O + Hexadecanoate (n-C16:0) + 2 NADP+ in the cytosol. Fatty acid synthase  n C160 (EC 2.3.1.85), encoded by JKJGDJ_04329. MetaNetX MNXR99396.
- 3 H+ + Hexadecanoate (n-C16:0) + Malonyl CoA + 2 NADPH => CO2 + CoA + H2O + 2 NADP+ + Octadecanoate (n-C18:0) in the cytosol. Fatty acid synthase  n C180 (EC 2.3.1.85), encoded by JKJGDJ_04329. MetaNetX MNXR99402.
- ATP + CoA + Dodecanoate (n-C12:0) => AMP + Dodecanoyl-CoA (n-C12:0CoA) + Diphosphate in the cytosol. Long-Chain-Fatty-Acid Coenzyme A Ligase, encoded by JKJGDJ_00393 or JKJGDJ_03474.
- H2O + Heptanoyl-COA => CoA + H+ + Heptanoate in the cytosol. Fatty acid CoA thioesterase  heptanoate, no gene assigned.
- ATP + CoA + Heptanoate => AMP + Heptanoyl-COA + Diphosphate in the cytosol. Acyl-CoA synthetase (7:0), encoded by JKJGDJ_00393 or JKJGDJ_03358 or JKJGDJ_03474.
- ATP [cytosol] + CoA [cytosol] + H+ [periplasm] + Nonanoate [periplasm] => AMP [cytosol] + H+ [cytosol] + Nonanoyl CoA [cytosol] + Diphosphate [cytosol]. Fatty acid  CoA ligase  nonanoic acid transport via vectoral Co A coupling, encoded by JKJGDJ_00393 or JKJGDJ_01960 or JKJGDJ_03474.
- FAD + Nonanoyl CoA <=> FADH2 + Nona 2 enoyl CoA in the cytosol. Acyl CoA dehydrogenase  nonanoyl CoA, encoded by JKJGDJ_03066.
- H2O + Nona 2 enoyl CoA <=> 3 Hydroxynonanoyl CoA in the cytosol. 3 hydroxyacyl CoA dehydratase  3 hydroxynonanoyl CoA, encoded by JKJGDJ_02336.
- 3 Hydroxynonanoyl CoA + NAD+ => 3 Oxononanoyl CoA + H+ + NADH in the cytosol. 3 hydroxyacyl CoA dehydrogenase  3 oxononaryl CoA, encoded by JKJGDJ_01649.
- 3 Oxononanoyl CoA + CoA => Acetyl-CoA + Heptanoyl-COA in the cytosol. Acetyl CoA C acyltransferase  3 oxononaryl CoA, encoded by JKJGDJ_04062.
- H2O + Nonanoyl CoA => CoA + H+ + Nonanoate in the cytosol. Fatty acid CoA thioesterase  nonanoate, no gene assigned.
- ATP + CoA + Nonanoate => AMP + Nonanoyl CoA + Diphosphate in the cytosol. Fatty acid  CoA ligase  nonanoic acid, encoded by JKJGDJ_00393 or JKJGDJ_03474.
- ATP [cytosol] + CoA [cytosol] + H+ [periplasm] + 10 Phenyldecanoic acid [periplasm] => AMP [cytosol] + H+ [cytosol] + Phenyl Decanoyl CoA Phe C100CoA [cytosol] + Diphosphate [cytosol]. Fatty acid  CoA ligase  Phenyl decanoate transport via vectoral Co A coupling, encoded by JKJGDJ_00393 or JKJGDJ_01960 or JKJGDJ_03474.
- FAD + Phenyl Decanoyl CoA Phe C100CoA <=> FADH2 + Phenyl deca 2 enoyl CoA in the cytosol. Acyl CoA dehydrogenase  Phenyldecanoyl CoA, encoded by JKJGDJ_02161 or JKJGDJ_03066.
- H2O + Phenyl deca 2 enoyl CoA <=> 3 Hydroxyphenyldecanoyl CoA in the cytosol. 3 hydroxyacyl CoA dehydratase  3 hydroxyphenyldecanoyl CoA, encoded by JKJGDJ_02336.
- 3 Hydroxyphenyldecanoyl CoA + NAD+ => 3 Oxophenyldecanoyl CoA + H+ + NADH in the cytosol. 3 hydroxyacyl CoA dehydrogenase  3 oxophenydecanoyl CoA, no gene assigned.
- ATP [cytosol] + CoA [cytosol] + H+ [periplasm] + 5 phenylvaleric acid [periplasm] => AMP [cytosol] + H+ [cytosol] + Diphosphate [cytosol] + Phenyl Pentanoyl CoA Phe C50CoA [cytosol]. Fatty acid  CoA ligase  Phenyl pentanoate transport via vectoral Co A coupling, encoded by JKJGDJ_00393 or JKJGDJ_01960 or JKJGDJ_03474.
- FAD + Phenyl Pentanoyl CoA Phe C50CoA <=> FADH2 + Phenyl pent 2 enoyl CoA in the cytosol. Acyl CoA dehydrogenase  Phenylpentanoyl CoA, encoded by JKJGDJ_02161 or JKJGDJ_03066.
- H2O + Phenyl pent 2 enoyl CoA <=> 3 Hydroxyphenylpentanoyl CoA in the cytosol. 3 hydroxyacyl CoA dehydratase  3 hydroxyphenylpentanoyl CoA, encoded by JKJGDJ_02336.
- 3 Hydroxyphenylpentanoyl CoA + NAD+ => 3 Oxophenylpentanoyl CoA + H+ + NADH in the cytosol. 3 hydroxyacyl CoA dehydrogenase  3 oxophenypentanoyl CoA, no gene assigned.
- 3 Oxophenylpentanoyl CoA + CoA => Acetyl-CoA + 3 Phenyl propionyl CoA Phe C30 CoA in the cytosol. Acetyl CoA C acyltransferase  3 oxophenylpentaoyl CoA, no gene assigned.
- FAD + 3 Phenyl propionyl CoA Phe C30 CoA <=> FADH2 + Cinnamoyl CoA in the cytosol. Acyl CoA dehydrogenase  Phenylpropionyl CoA, encoded by JKJGDJ_02161 or JKJGDJ_03066.
- Cinnamoyl CoA + H2O => Trans-Cinnamate + CoA + H+ in the cytosol. Cinnamoyl CoA Hydrolase, no gene assigned.
- ATP [cytosol] + CoA [cytosol] + H+ [periplasm] + 6 Phenylhexanoic acid [periplasm] => AMP [cytosol] + H+ [cytosol] + Phenyl Hexanoyl CoA Phe C160CoA [cytosol] + Diphosphate [cytosol]. Fatty acid  CoA ligase  Phenyl hexanoate transport via vectoral Co A coupling, encoded by JKJGDJ_00393 or JKJGDJ_01960 or JKJGDJ_03474.
- FAD + Phenyl Hexanoyl CoA Phe C160CoA <=> FADH2 + Phenyl hexa 2 enoyl CoA in the cytosol. Acyl CoA dehydrogenase  Phenylhexanoyl CoA, encoded by JKJGDJ_02161 or JKJGDJ_03066.
- H2O + Phenyl hexa 2 enoyl CoA <=> 3 Hydroxyphenylhexanoyl CoA in the cytosol. 3 hydroxyacyl CoA dehydratase  3 hydroxyphenylhexanoyl CoA, encoded by JKJGDJ_02336.
- 3 Hydroxyphenylhexanoyl CoA + NAD+ => 3 Oxophenylhexanoyl CoA + H+ + NADH in the cytosol. 3 hydroxyacyl CoA dehydrogenase  3 oxophenyhexanoyl CoA, no gene assigned.
- 3 Oxophenylhexanoyl CoA + CoA => Acetyl-CoA + 4 Phenyl butyryl CoA Phe C4CoA in the cytosol. Acetyl CoA C acyltransferase  3 oxophenylhexanoyl CoA, no gene assigned.
- FAD + 4 Phenyl butyryl CoA Phe C4CoA <=> FADH2 + 4 Phenyl but 2 enoyl CoA in the cytosol. Acyl CoA dehydrogenase  Phenylbutyryl CoA, encoded by JKJGDJ_02161 or JKJGDJ_03066.
- H2O + 4 Phenyl but 2 enoyl CoA <=> 3 Hydroxyphenylbutanoyl CoA in the cytosol. 3 hydroxyacyl CoA dehydratase  3 hydroxyphenylbutyryl CoA, encoded by JKJGDJ_02336.
- 3 Hydroxyphenylbutanoyl CoA + NAD+ => 3 Oxophenylbutanoyl CoA + H+ + NADH in the cytosol. 3 hydroxyacyl CoA dehydrogenase  3 oxophenybutyryl CoA, no gene assigned.
- 3 Oxophenylbutanoyl CoA + CoA => Acetyl-CoA + Phenylacetyl-CoA in the cytosol. Acetyl CoA C acyltransferase  3 oxophenylbutyryl CoA, no gene assigned.
- ATP [cytosol] + CoA [cytosol] + H+ [periplasm] + 7 Phenylheptanoic acid [periplasm] => AMP [cytosol] + H+ [cytosol] + Phenyl Heptanoyl CoA Phe C70CoA [cytosol] + Diphosphate [cytosol]. Fatty acid  CoA ligase  Phenyl heptanoate transport via vectoral Co A coupling, encoded by JKJGDJ_00393 or JKJGDJ_01960 or JKJGDJ_03474.
- FAD + Phenyl Heptanoyl CoA Phe C70CoA <=> FADH2 + Phenyl hepta 2 enoyl CoA in the cytosol. Acyl CoA dehydrogenase  Phenylheptanoyl CoA, encoded by JKJGDJ_02161 or JKJGDJ_03066.
- H2O + Phenyl hepta 2 enoyl CoA <=> 3 Hydroxyphenylheptanoyl CoA in the cytosol. 3 hydroxyacyl CoA dehydratase  3 hydroxyphenylheptanoyl CoA, encoded by JKJGDJ_02336.
- 3 Hydroxyphenylheptanoyl CoA + NAD+ => 3 Oxophenylheptanoyl CoA + H+ + NADH in the cytosol. 3 hydroxyacyl CoA dehydrogenase  3 oxophenyheptanoyl CoA, no gene assigned.
- 3 Oxophenylheptanoyl CoA + CoA => Acetyl-CoA + Phenyl Pentanoyl CoA Phe C50CoA in the cytosol. Acetyl CoA C acyltransferase  3 oxophenylheptanoyl CoA, no gene assigned.
- ATP [cytosol] + CoA [cytosol] + H+ [periplasm] + 8 Phenyloctanoic acid [periplasm] => AMP [cytosol] + H+ [cytosol] + Phenyl Octanoyl CoA Phe C80CoA [cytosol] + Diphosphate [cytosol]. Fatty acid  CoA ligase  Phenyl octanoate transport via vectoral Co A coupling, encoded by JKJGDJ_00393 or JKJGDJ_01960 or JKJGDJ_03474.
- FAD + Phenyl Octanoyl CoA Phe C80CoA <=> FADH2 + Phenyl octa 2 enoyl CoA in the cytosol. Acyl CoA dehydrogenase  Phenyloctanoyl CoA, encoded by JKJGDJ_02161 or JKJGDJ_03066.
- H2O + Phenyl octa 2 enoyl CoA <=> 3 Hydroxyphenyloctanoyl CoA in the cytosol. 3 hydroxyacyl CoA dehydratase  3 hydroxyphenyloctanoyl CoA, encoded by JKJGDJ_02336.
- 3 Hydroxyphenyloctanoyl CoA + NAD+ => 3 Oxophenyloctanoyl CoA + H+ + NADH in the cytosol. 3 hydroxyacyl CoA dehydrogenase  3 oxophenyoctanoyl CoA, no gene assigned.
- 3 Oxophenyloctanoyl CoA + CoA => Acetyl-CoA + Phenyl Hexanoyl CoA Phe C160CoA in the cytosol. Acetyl CoA C acyltransferase  3 oxophenyloctanoyl CoA, no gene assigned.
- ATP [cytosol] + CoA [cytosol] + H+ [periplasm] + 9 Phenylnonanoic acid [periplasm] => AMP [cytosol] + H+ [cytosol] + Phenyl nonanoyl CoA Phe C90CoA [cytosol] + Diphosphate [cytosol]. Fatty acid  CoA ligase  Phenyl nonanoate transport via vectoral Co A coupling, encoded by JKJGDJ_00393 or JKJGDJ_01960 or JKJGDJ_03474.
- FAD + Phenyl nonanoyl CoA Phe C90CoA <=> FADH2 + Phenyl nona 2 enoyl CoA in the cytosol. Acyl CoA dehydrogenase  Phenylnonanoyl CoA, encoded by JKJGDJ_02161 or JKJGDJ_03066.
- H2O + Phenyl nona 2 enoyl CoA <=> 3 Hydroxyphenylnonanoyl CoA in the cytosol. 3 hydroxyacyl CoA dehydratase  3 hydroxyphenylnonanoyl CoA, encoded by JKJGDJ_02336.
- 3 Hydroxyphenylnonanoyl CoA + NAD+ => 3 Oxophenylnonanoyl CoA + H+ + NADH in the cytosol. 3 hydroxyacyl CoA dehydrogenase  3 oxophenynonanoyl CoA, no gene assigned.
- 6 acetylthiohexanoic acid [periplasm] + ATP [cytosol] + CoA [cytosol] + H+ [periplasm] => 6 Acetylthiohexanoyl CoA [cytosol] + AMP [cytosol] + H+ [cytosol] + Diphosphate [cytosol]. Fatty acid  CoA ligase  6 acetylthiohexanoate transport via vectoral Co A coupling, encoded by JKJGDJ_00393 or JKJGDJ_01960 or JKJGDJ_03474.
- FAD + 6 Acetylthiohexanoyl CoA <=> FADH2 + 6 acetylthiohex 2 enoyl CoA in the cytosol. Acyl CoA dehydrogenase  6 acetylthiohexanoyl CoA, encoded by JKJGDJ_03066.
- 6 acetylthiohex 2 enoyl CoA + H2O <=> 3 Hydroxy 6 acetylthiohexanoyl CoA in the cytosol. 3 hydroxyacyl CoA dehydratase  3 hydroxy 6 acetylthiohexanoyl CoA, encoded by JKJGDJ_02336.
- 3 Hydroxy 6 acetylthiohexanoyl CoA + NAD+ => 3 Oxo 6 acetylthiohexanoyl CoA + H+ + NADH in the cytosol. 3 hydroxyacyl CoA dehydrogenase  3 oxo 6acetylthiohexanoyl CoA, encoded by JKJGDJ_01649.
- 3 Oxo 6 acetylthiohexanoyl CoA + CoA => 4 Acetylthiobutanoyl CoA + Acetyl-CoA in the cytosol. Acetyl CoA C acyltransferase  3 oxo 6 acetylthiohexanoyl CoA, encoded by JKJGDJ_04062.
- FAD + 4 Acetylthiobutanoyl CoA <=> FADH2 + 4 acetylthiobut 2 enoyl CoA in the cytosol. Acyl CoA dehydrogenase  4 acetylthiobutanoyl CoA, encoded by JKJGDJ_03066.
- 4 acetylthiobut 2 enoyl CoA + H2O <=> 3 Hydroxy 4 acetylthiobutanyl CoA in the cytosol. 3 hydroxyacyl CoA dehydratase  3 hydroxy 4 acetylthiobutanoyl CoA, encoded by JKJGDJ_02336.
- 3 hydroxy 11Z octadecenyl CoA + NAD+ => 3 oxo 11Z octadecenyl CoA + H+ + NADH in the cytosol. 3 hydroxyacyl CoA dehydrogenase  3 oxo  11Z  octadecenyl CoA, encoded by JKJGDJ_01649.
- 3 oxo 11Z octadecenyl CoA + CoA => Acetyl-CoA + Hexadecenoyl-CoA (n-C16:1CoA) in the cytosol. Acetyl CoA C acyltransferase  cis hexadec 9 enoyl CoA, encoded by JKJGDJ_04062.
- S 3 hydroxy 9Z hexadecenyl CoA + NAD+ => 3 oxo 9Z hexadecenyl CoA + H+ + NADH in the cytosol. 3 hydroxyacyl CoA dehydrogenase  3 oxo  9Z  hexadecenyl CoA, encoded by JKJGDJ_01649.
- 3 oxo 9Z hexadecenyl CoA + CoA => Acetyl-CoA + Tetradecenoyl-CoA (n-C14:1CoA) in the cytosol. Acetyl CoA C acyltransferase  cis tetradec 7 enoyl CoA, encoded by JKJGDJ_04062.
- S 3 hydroxy 7Z tetradecenyl CoA + NAD+ => 3 oxo 7Z tetradecenyl CoA + H+ + NADH in the cytosol. 3 hydroxyacyl CoA dehydrogenase  3 oxo  7Z  tetradecenyl CoA, encoded by JKJGDJ_01649.
- 3 oxo 7Z tetradecenyl CoA + CoA => Acetyl-CoA + Cis dodedec 5 enoyl CoA in the cytosol. Acetyl CoA C acyltransferase  cis dodedec 5 enoyl CoA  C121d5, encoded by JKJGDJ_04062.
- S 3 hydroxy 5Z dodedecenyl CoA + NAD+ => 3 oxo 5Z dodedecenyl CoA + H+ + NADH in the cytosol. 3 hydroxyacyl CoA dehydrogenase  3 oxo  5Z  dodedecenyl CoA, encoded by JKJGDJ_01649.
- CoA + 3 oxo 5Z dodedecenyl CoA => Acetyl-CoA + 1-decanoyl-CoA in the cytosol. Acetyl CoA C acyltransferase  cis dec 3 enoyl CoA  C101d3, encoded by JKJGDJ_04062.
- 1-decanoyl-CoA => Trans-Dec-2-enoyl-CoA in the cytosol. Decenyl coa cis trans isomerization  cis dec 3 enoyl CoA, no gene assigned.
- S 3 hydroxy 9Z octadecenyl CoA + NAD+ => 3 oxo 9Z octadecenyl CoA + H+ + NADH in the cytosol. 3 hydroxyacyl CoA dehydrogenase  3 oxo  9Z  octadecenyl CoA, encoded by JKJGDJ_01649.
- 3 oxo 9Z octadecenyl CoA + CoA => Acetyl-CoA + Cis hexadec 7 enoyl CoA in the cytosol. Acetyl CoA C acyltransferase  cis hexadec 7 enoyl CoA, encoded by JKJGDJ_04062.
- S 3 hydroxy 7Z hexadecenyl CoA + NAD+ => 3 oxo 7Z hexadecenyl CoA + H+ + NADH in the cytosol. 3 hydroxyacyl CoA dehydrogenase  3 oxo  7Z  hexadecenyl CoA, encoded by JKJGDJ_01649.
- 3 oxo 7Z hexadecenyl CoA + CoA => Acetyl-CoA + Cis tetradec 5 enoyl CoATetradecenoyl CoA n C141d5CoA in the cytosol. Acetyl CoA C acyltransferase  cis tetradec 5 enoyl CoA, encoded by JKJGDJ_04062.
- 3-hydroxy-(5Z)-dodecenoyl-CoA + NAD+ => 3 oxo 5Z tetradecenyl CoA + H+ + NADH in the cytosol. 3 hydroxyacyl CoA dehydrogenase  3 oxo  5Z  tetradecenyl CoA, encoded by JKJGDJ_01649.
- 3 oxo 5Z tetradecenyl CoA + CoA => Acetyl-CoA + Cis dodedec 3 enoyl CoAdodedecenoyl CoA n C121d3CoA in the cytosol. Acetyl CoA C acyltransferase  cis dodedec 3 enoyl CoA  C121d3, encoded by JKJGDJ_04062.
- Cis dodedec 3 enoyl CoAdodedecenoyl CoA n C121d3CoA => Trans-Dodec-2-enoyl-CoA in the cytosol. Dodecenyl coa cis trans isomerization  cis dodec 3 enoyl CoA, no gene assigned.
- S 3 hydroxy 6Z octadecenyl CoA + NAD+ => 3 oxo 6Z octadecenyl CoA + H+ + NADH in the cytosol. 3 hydroxyacyl CoA dehydrogenase  3 oxo  6Z  octadecenyl CoA, encoded by JKJGDJ_01649.
- 3 oxo 6Z octadecenyl CoA + CoA => Acetyl-CoA + Cis hexadec 4 enoyl CoA in the cytosol. Acetyl CoA C acyltransferase  cis hexadec 4 enoyl CoA, encoded by JKJGDJ_04062.
- S 3 hydroxy 4Z hexadecenyl CoA + NAD+ => 3 oxo 4Z hexadecenyl CoA + H+ + NADH in the cytosol. 3 hydroxyacyl CoA dehydrogenase  3 oxo  4Z  hexadecenyl CoA, encoded by JKJGDJ_01649.
- 3 oxo 4Z hexadecenyl CoA + CoA => Acetyl-CoA + Cis tetradec 2 enoyl CoATetradecenoyl CoA n C141 2Z CoA in the cytosol. Acetyl CoA C acyltransferase  cis tetradec 2 enoyl CoA, encoded by JKJGDJ_04062.
- Cis tetradec 2 enoyl CoATetradecenoyl CoA n C141 2Z CoA <=> Trans-Tetradec-2-enoyl-CoA in the cytosol. Cis trans enoyl CoA isomerase  cis tetradec 2 enoyl CoA, no gene assigned.
- S 3 hydroxy 9Z 12Z octadecedienyl CoA + NAD+ => 3 oxo 9Z 12Z octadec dienyl CoA + H+ + NADH in the cytosol. 3 hydroxyacyl CoA dehydrogenase  3 oxo  9Z 12Z  octadec dienyl CoA, encoded by JKJGDJ_01649.
- 3 oxo 9Z 12Z octadec dienyl CoA + CoA => Acetyl-CoA + Cis cis hexadec 7 10 dienoyl CoA in the cytosol. Acetyl CoA C acyltransferase  cis cis hexadec 7 10 dienoyl CoA, encoded by JKJGDJ_04062.
- 3-hydroxy-(7Z,10Z)-hexadecadienoyl-CoA + NAD+ => 3-oxo-(7Z,10Z)-hexadecadienoyl-CoA + H+ + NADH in the cytosol. 3 hydroxyacyl CoA dehydrogenase  3 oxo  7Z 10Z  hexadec dienyl CoA, encoded by JKJGDJ_01649.
- 3-oxo-(7Z,10Z)-hexadecadienoyl-CoA + CoA => Acetyl-CoA + Cis cis tetradec 5 8 dienoyl CoA in the cytosol. Acetyl CoA C acyltransferase  cis cis tetradec 5 8 dienoyl CoA, encoded by JKJGDJ_04062.
- S 3 hydroxy 5Z 8Z tetradecedienyl CoA + NAD+ => 3 oxo 5Z 8Z tetradec dienyl CoA + H+ + NADH in the cytosol. 3 hydroxyacyl CoA dehydrogenase  3 oxo  5Z 8Z  tetradec dienyl CoA, encoded by JKJGDJ_01649.
- 3 oxo 5Z 8Z tetradec dienyl CoA + CoA => Acetyl-CoA + Cis cis dodedec 3 6 dienoyl CoA in the cytosol. Acetyl CoA C acyltransferase  cis cis dodedec 3 6 dienoyl CoA, encoded by JKJGDJ_04062.
- Cis cis dodedec 3 6 dienoyl CoA => Trans cis dodedec 2 6 dienoyl CoA in the cytosol. Cis trans isomerization  cis trans isomerization  3Z 6Z dodec dienoyl CoA, no gene assigned.
- S 3 hydroxy 6Z dodedecenyl CoA + NAD+ => 3 oxo 6Z dodedecenyl CoA + H+ + NADH in the cytosol. 3 hydroxyacyl CoA dehydrogenase  3 oxo  6Z  dodedecenyl CoA, encoded by JKJGDJ_01649.
- 3 oxo 6Z dodedecenyl CoA + CoA => Acetyl-CoA + 4 cis decenoyl CoA in the cytosol. Acetyl CoA C acyltransferase  4 cis decenoyl CoA, encoded by JKJGDJ_04062.
- 3 Hydroxy 4Z decenoyl CoA + NAD+ => 3 oxo 4Z decenoyl CoA + H+ + NADH in the cytosol. 3 hydroxyacyl CoA dehydrogenase  3 oxo  4Z  decenyl CoA, encoded by JKJGDJ_01649.
- 1-hexadecanoyl-sn-glycerol 3-phosphate + H2O <=> Glycerol 3-phosphate + 3 H+ + Hexadecenoate (n-C16:1) in the cytosol. HDECH, no gene assigned.
- H+ + Malonyl CoA => Acetyl-CoA + CO2 in the cytosol. Malonyl-CoA Decarboxylase cytoplasmic (EC 4.1.1.9), encoded by JKJGDJ_04112. Rhea 18781, 18782; KEGG R00233; MetaNetX MNXR101412.
- H2O + Triacylglycerol hexadecanoate => 1,2-Diacyl-sn-glycerol (dihexadecanoyl, n-C16:0) + H+ + Hexadecanoate (n-C16:0) in the extracellular space. Triacylglycerol lipase  extracellular hexadecanoate, encoded by JKJGDJ_03722.
- 1,2-Diacyl-sn-glycerol (dihexadecanoyl, n-C16:0) + H2O => 1 Acyl sn glycerol hexadecanoate + H+ + Hexadecanoate (n-C16:0) in the extracellular space. Diacyl sn glycerol lipase  extracellular hexadecanoate, encoded by JKJGDJ_03722.
- 1 Acyl sn glycerol hexadecanoate + H2O => Glycerol + H+ + Hexadecanoate (n-C16:0) in the extracellular space. Acylglycerol lipase  extracellular hexadecanoate, encoded by JKJGDJ_03722.
- H2O + Triacylglycerol octadecanoate => 1,2-Diacyl-sn-glycerol (dioctadecanoyl, n-C18:0) + H+ + Octadecanoate (n-C18:0) in the extracellular space. Triacylglycerol lipase  extracellular octadecanoate, encoded by JKJGDJ_03722.
- 1,2-Diacyl-sn-glycerol (dioctadecanoyl, n-C18:0) + H2O => 1 Acyl sn glycerol octadecanoate + H+ + Octadecanoate (n-C18:0) in the extracellular space. Diacyl sn glycerol lipase  extracellular octadecanoate, encoded by JKJGDJ_03722.
- 1 Acyl sn glycerol octadecanoate + H2O => Glycerol + H+ + Octadecanoate (n-C18:0) in the extracellular space. Acylglycerol lipase  extracellular octadecanoate, encoded by JKJGDJ_03722.
- H2O + Triacylglycerol nC181d9 => 1 2 Diacyl sn glycerol nC181d9 + H+ + Octadecenoate (n-C18:1) in the extracellular space. Triacylglycerol lipase  extracellular nC181d9, encoded by JKJGDJ_03722.
- 1 2 Diacyl sn glycerol nC181d9 + H2O => 1 Acyl sn glycerol nC181d9 + H+ + Octadecenoate (n-C18:1) in the extracellular space. Diacyl sn glycerol lipase  extracellular nC181d9, encoded by JKJGDJ_03722.
- 1 Acyl sn glycerol nC181d9 + H2O => Glycerol + H+ + Octadecenoate (n-C18:1) in the extracellular space. Acylglycerol lipase  extracellular nC181d9, encoded by JKJGDJ_03722.
- H2O + Triacylglycerol nC182d9d12 => 1 2 Diacyl sn glycerol nC182d9d12 + H+ + Linoleic acid (all cis C18:2) n-6 in the extracellular space. Triacylglycerol lipase  extracellular nC181d9d12, encoded by JKJGDJ_03722.
- 1 2 Diacyl sn glycerol nC182d9d12 + H2O => 1 Acyl sn glycerol nC182d9d12 + H+ + Linoleic acid (all cis C18:2) n-6 in the extracellular space. Diacyl sn glycerol lipase  extracellular nC181d9d12, encoded by JKJGDJ_03722.
- 1 Acyl sn glycerol nC182d9d12 + H2O => Glycerol + H+ + Linoleic acid (all cis C18:2) n-6 in the extracellular space. Acylglycerol lipase  extracellular nC181d9d12, encoded by JKJGDJ_03722.

Subsystem: Fatty Acid Metabolism